One subsystem of AGORA2 Klebsiella pneumoniae subsp pneumoniae KPNIH22, a genome-scale metabolic model of Klebsiella pneumoniae subsp pneumoniae KPNIH22, version 2.01: 16 reactions and 34 genes.
Reactions are grouped by the subsystem they have in other AGORA2 strains.

reaction | equation | compartment | EC | gene rule | PMID
5-Hydroxy-L-Tryptophan Decarboxy-Lyase | 5-hydroxy-L-tryptophan + H+ -> CO2 + Serotonin | cytoplasm | 4.1.1.28 | WP_004151857.1 or KPNIH22_RS11455 | -
5-Hydroxykynurenamine Decarboxy-Lyase | 5-hydroxykynurenine + H+ -> 5-Hydroxykynurenamine + CO2 | cytoplasm | 4.1.1.28 | KPNIH22_RS11455 or WP_004151857.1 | -
Acetyl Coenzyme A C-Acetyltransferase | 2 Acetyl-CoA <-> Acetoacetyl-CoA + CoA | cytoplasm | 2.3.1.9 | WP_004151639.1 or KPNIH22_RS14375 or KPNIH22_RS27780 or KPNIH22_RS08140 or KPNIH22_RS19315 or KPNIH22_RS17675 or WP_002913358.1 or WP_004151558.1 or KPNIH22_RS18630 or WP_002916052.1 or KPNIH22_RS17675 or KPNIH22_RS14375 or WP_004152058.1 or WP_004151578.1 or WP_004151182.1 or KPNIH22_RS19315 or KPNIH22_RS08140 or KPNIH22_RS27780 | -
anthranilate synthase | chorismate + L-glutamine -> anthranilate + L-glutamate + H+ + Pyruvate | cytoplasm | 4.1.3.27 | 1168063.3.3606_1.peg or 1168063.3.3607_2_5.peg | -
anthranilate phosphoribosyltransferase | anthranilate + 5-Phospho-alpha-D-ribose 1-diphosphate -> Diphosphate + N-(5-Phospho-D-ribosyl)anthranilate | cytoplasm | 2.4.2.18 | 1168063.3.3607_2_5.peg | -
phosphoribosylanthranilate isomerase | N-(5-Phospho-D-ribosyl)anthranilate <-> 1-(2-Carboxyphenylamino)-1-deoxy-D-ribulose 5-phosphate | cytoplasm | 5.3.1.24 | 1168063.3.3608_9_6.peg | -
indole-3-glycerol-phosphate synthase | 1-(2-Carboxyphenylamino)-1-deoxy-D-ribulose 5-phosphate + H+ -> C-(3-Indolyl)-glycerol 3-phosphate + CO2 + H2O | cytoplasm | 4.1.1.48 | 1168063.3.3608_9_6.peg | -
tryptophan synthase (indoleglycerol phosphate) | C-(3-Indolyl)-glycerol 3-phosphate + L-serine -> Glyceraldehyde 3-phosphate + H2O + L-tryptophan | cytoplasm | 4.2.1.20 | 1168063.3.3609_11.peg or 1168063.3.3610_10.peg | -
(1S,2R)-1-C-(indol-3-yl)glycerol 3-phosphate | C-(3-Indolyl)-glycerol 3-phosphate <-> Glyceraldehyde 3-phosphate + Indole | cytoplasm | 4.2.1.20 | (KPNIH22_RS10260 and KPNIH22_RS10255) or KPNIH22_RS23440 | -
tryptophan synthase (indole) | Indole + L-serine -> H2O + L-tryptophan | cytoplasm | 4.2.1.122, 4.2.1.20 | (KPNIH22_RS10255 and KPNIH22_RS10260) or KPNIH22_RS23440 | -
L-Tryptophan Decarboxy-Lyase | H+ + L-tryptophan -> CO2 + Tryptamine | cytoplasm | 4.1.1.28 | KPNIH22_RS11455 or WP_004151857.1 | -
anthranilate synthase 2 | chorismate + Ammonium -> anthranilate + H2O + H+ + Pyruvate | cytoplasm | 4.1.3.27 | KPNIH22_RS10270 and KPNIH22_RS0128935 | -
5-(2-Formylethyl)-4,6-dihydroxypicolinate: NADP+ Oxidoreductase | 5-(beta-Formylethyl)-4,6-dihydroxypicolinate + H2O + NADP+ <-> 5-(beta-Carboxyethyl)-4,6-dihydroxypicolinate + 2 H+ + NADPH | cytoplasm | - | WP_002920570.1 or WP_002913227.1 or WP_002905425.1 or KPNIH22_RS12805 or KPNIH22_RS11055 | -
5-(2-Formylethyl)-4,6-dihydroxypicolinate: NAD+ Oxidoreductase | 5-(beta-Formylethyl)-4,6-dihydroxypicolinate + H2O + NAD+ <-> 5-(beta-Carboxyethyl)-4,6-dihydroxypicolinate + 2 H+ + NADH | cytoplasm | - | WP_002920570.1 or WP_002913227.1 or WP_002905425.1 or KPNIH22_RS12805 or KPNIH22_RS11055 | -
Catalase | 2 3-hydroxyanthranilate + 4 O2 -> Cinnavalininate + 2 Hydrogen peroxide + 4 H+ + 2 superoxide | cytoplasm | 1.11.1.6 | KPNIH22_RS10140 or KPNIH22_RS11325 | -
Picolinic Acid Decarboxylase | cis,cis-2-amino-3-(3-oxoprop-1-enyl)but-2-enedioate + H+ -> 2-aminomuconate 6-semialdehyde(1-) + CO2 | cytoplasm | 4.1.1.45 | WP_002920331.1 or WP_002910719.1 | -

Subsystem: Tryptophan metabolism